Pathway: Biosynthesis of secondary metabolites - Tenacibaculum singaporense (part 2 of 2)
KEGG pathway tsig01110
Organism: Tenacibaculum singaporense (Prokaryotes > Bacteria > Bacteroidota > Tenacibaculum)
The steps and any description are KEGG's general ones. This genome's genes are matched to them by orthology.

[Further reactions]
Glycine <=> Ammonia. Glycine + Tetrahydrofolate + NAD+ <=> 5,10-Methylenetetrahydrofolate + Ammonia + CO2 + NADH + H+ (R01221, EC 1.4.1.27). Catalysed by glycine cleavage system P protein (glycine dehydrogenase): gcvP (D6T69_12500); dihydrolipoyl dehydrogenase: lpdA (D6T69_11305), lpdA (D6T69_15140); glycine cleavage system T protein (aminomethyltransferase): gcvT (D6T69_09330); glycine cleavage system H protein: gcvH (D6T69_01620).
2-Methoxy-6-all-trans-polyprenyl-1,4-benzoquinol <=> 5-Methoxy-2-methyl-3-(all-trans-polyprenyl)benzene-1,4-diol. S-Adenosyl-L-methionine + 2-Methoxy-6-all-trans-polyprenyl-1,4-benzoquinol <=> S-Adenosyl-L-homocysteine + 5-Methoxy-2-methyl-3-(all-trans-polyprenyl)benzene-1,4-diol (R09737, EC 2.1.1.201). Catalysed by demethylmenaquinone methyltransferase / 2-methoxy-6-polyprenyl-1,4-benzoquinol methylase: ubiE.
D-Fructose 6-phosphate <=> D-Mannose 6-phosphate. D-Mannose 6-phosphate <=> D-Fructose 6-phosphate (R00772, EC 5.3.1.8). Catalysed by mannose-6-phosphate isomerase: D6T69_11595.
D-Mannose 6-phosphate <=> D-Mannose 1-phosphate (R01818, EC 5.4.2.8). Catalysed by phosphomannomutase: glmM (D6T69_09805).
D-Mannose 1-phosphate <=> GDP-mannose. GTP + D-Mannose 1-phosphate <=> Diphosphate + GDP-mannose (R00885, EC 2.7.7.13). Catalysed by mannose-1-phosphate guanylyltransferase: D6T69_07165.
D-Glyceraldehyde 3-phosphate + Pyruvate <=> 1-Deoxy-D-xylulose 5-phosphate. Pyruvate + D-Glyceraldehyde 3-phosphate <=> 1-Deoxy-D-xylulose 5-phosphate + CO2 (R05636, EC 2.2.1.7). Catalysed by 1-deoxy-D-xylulose-5-phosphate synthase: dxs (D6T69_03285).
Anthraniloyl-CoA <=> 2-Methylquinolin-4-ol. Anthraniloyl-CoA + 2 Malonyl-CoA <=> 2-Methylquinolin-4-ol + 3 CO2 + 3 CoA (R12049, EC 2.3.1.-). Catalysed by acyl carrier protein: D6T69_03805.
Indoleglycerol phosphate <=> Indole. Indoleglycerol phosphate <=> Indole + D-Glyceraldehyde 3-phosphate (R02340, EC 4.2.1.20). Catalysed by tryptophan synthase alpha chain: D6T69_14800; tryptophan synthase beta chain: trpB.
L-Methionine <=> S-Adenosyl-L-methionine. Orthophosphate + Diphosphate + S-Adenosyl-L-methionine <=> ATP + L-Methionine + H2O (R00177, EC 2.5.1.6). Catalysed by S-adenosylmethionine synthetase: D6T69_15505.
ADP-glucose <=> Amylose. ADP-glucose + Amylose <=> ADP + Amylose (R02421, EC 2.4.1.21). Catalysed by starch synthase: D6T69_03640.
L-Serine <=> O-Acetyl-L-serine. L-Serine + Acetyl-CoA <=> O-Acetyl-L-serine + CoA (R00586, EC 2.3.1.30). Catalysed by serine O-acetyltransferase: D6T69_05665, D6T69_08845.
alpha-Carotene <=> Zeinoxanthin. alpha-Carotene + 2 Reduced ferredoxin + H+ + Oxygen <=> Zeinoxanthin + 2 Oxidized ferredoxin + H2O (R07530, EC 1.14.15.24). Catalysed by beta-carotene 3-hydroxylase: D6T69_00305.
Canthaxanthin <=> Phoenicoxanthin. Canthaxanthin + 2 Reduced ferredoxin + H+ + Oxygen <=> Phoenicoxanthin + 2 Oxidized ferredoxin + H2O (R07568, EC 1.14.15.24). Catalysed by beta-carotene 3-hydroxylase: D6T69_00305.
Phoenicoxanthin <=> Astaxanthin. Phoenicoxanthin + 2 Reduced ferredoxin + H+ + Oxygen <=> Astaxanthin + 2 Oxidized ferredoxin + H2O (R07572, EC 1.14.15.24). Catalysed by beta-carotene 3-hydroxylase: D6T69_00305.
L-Ornithine <=> D-Ornithine (R00672, EC 5.1.1.12). Catalysed by ornithine racemase: D6T69_15870.
L-Arogenate <=> L-Phenylalanine. L-Arogenate <=> L-Phenylalanine + H2O + CO2 (R00691, EC 4.2.1.51). Catalysed by prephenate dehydratase: D6T69_15595.
Cadaverine => N-Hydroxycadaverine. Cadaverine + FADH2 + Oxygen <=> N-Hydroxycadaverine + FAD + H2O (R13598, EC 1.14.13.-). Catalysed by putrescine/cadaverine/1,3-diaminopropane N-hydroxylase: D6T69_01870.
trans,trans-Farnesyl diphosphate <=> di-trans,poly-cis-Undecaprenyl diphosphate. trans,trans-Farnesyl diphosphate + 8 Isopentenyl diphosphate <=> di-trans,poly-cis-Undecaprenyl diphosphate + 8 Diphosphate (R06447, EC 2.5.1.31). Catalysed by undecaprenyl diphosphate synthase: D6T69_15810.
trans,trans-Farnesyl diphosphate <=> all-trans-Octaprenyl diphosphate. trans,trans-Farnesyl diphosphate + 5 Isopentenyl diphosphate <=> all-trans-Octaprenyl diphosphate + 5 Diphosphate (R09248, EC 2.5.1.90). Catalysed by octaprenyl-diphosphate synthase: D6T69_15330.
Acyl-carrier protein + Malonyl-CoA <=> Malonyl-[acyl-carrier protein]. Malonyl-CoA + Acyl-carrier protein <=> CoA + Malonyl-[acyl-carrier protein] (R01626, EC 2.3.1.39). Catalysed by [acyl-carrier-protein] S-malonyltransferase: fabD (D6T69_04835).
Acetyl-CoA <=> Malonyl-CoA. ATP + Acetyl-CoA + HCO3- <=> ADP + Orthophosphate + Malonyl-CoA (R00742, EC 6.4.1.2). Catalysed by acetyl-CoA carboxylase, biotin carboxylase subunit: accC (D6T69_00805); acetyl-CoA carboxylase carboxyl transferase subunit alpha: D6T69_07750; acetyl-CoA carboxylase carboxyl transferase subunit beta: D6T69_15690; acetyl-CoA carboxylase biotin carboxyl carrier protein: accB (D6T69_00800).
Acetaldehyde <=> Acetate. Acetaldehyde + NAD+ + H2O <=> Acetate + NADH + H+ (R00710, EC 1.2.1.3). Catalysed by aldehyde dehydrogenase (NAD+): D6T69_04890.
Acetate <=> Acetyl-CoA. ATP + Acetate + CoA <=> AMP + Diphosphate + Acetyl-CoA (R00235, EC 6.2.1.1). Catalysed by acetyl-CoA synthetase: acs (D6T69_07665).
Propanoyl-CoA + Acetyl-CoA <=> 2-Methylacetoacetyl-CoA. Propanoyl-CoA + Acetyl-CoA <=> CoA + 2-Methylacetoacetyl-CoA (R00927, EC 2.3.1.16). Catalysed by acetyl-CoA acyltransferase: D6T69_06105.
Malonyl-CoA <=> Dodecanoyl-[acyl-carrier protein]. Malonyl-CoA + Acetyl-CoA <=> Dodecanoyl-[acyl-carrier protein] (R11671). Catalysed by 3-oxoacyl-[acyl-carrier protein] reductase: fabG (D6T69_09580), D6T69_12440; enoyl-[acyl-carrier protein] reductase I: D6T69_11960; [acyl-carrier-protein] S-malonyltransferase: fabD.
L-Aspartate <=> Oxaloacetate. L-Aspartate + 2-Oxoglutarate <=> Oxaloacetate + L-Glutamate (R00355, EC 2.6.1.1). Catalysed by aspartate aminotransferase: D6T69_04025, D6T69_08165.
Oxaloacetate <=> Phosphoenolpyruvate. ATP + Oxaloacetate <=> ADP + Phosphoenolpyruvate + CO2 (R00341, EC 4.1.1.49). Catalysed by phosphoenolpyruvate carboxykinase (ATP): pckA (D6T69_15390).
Pyruvate <=> Phosphoenolpyruvate. ATP + Pyruvate <=> ADP + Phosphoenolpyruvate (R00200, EC 2.7.1.40). Catalysed by pyruvate kinase: pyk (D6T69_03825).
Pyruvate <=> Acetyl-CoA. Pyruvate + CoA + NAD+ <=> Acetyl-CoA + CO2 + NADH + H+ (R00209, EC 1.2.1.104). Catalysed by pyruvate dehydrogenase E1 component subunit alpha: pdhA (D6T69_13175); pyruvate dehydrogenase E1 component subunit beta: D6T69_04505; dihydrolipoyl dehydrogenase: lpdA; pyruvate dehydrogenase E2 component (dihydrolipoyllysine-residue acetyltransferase): D6T69_13180.
Sinapyl alcohol <=> Syringyl lignin (R03919, EC 1.11.1.21). Catalysed by catalase-peroxidase: katG (D6T69_06140).
L-Tyrosine <=> 3-(4-Hydroxyphenyl)pyruvate. L-Tyrosine + 2-Oxoglutarate <=> 3-(4-Hydroxyphenyl)pyruvate + L-Glutamate (R00734, EC 2.6.1.1, 2.6.1.9). Catalysed by aspartate aminotransferase: D6T69_04025, D6T69_08165; histidinol-phosphate aminotransferase: hisC.
Coniferyl alcohol <=> Guaiacyl lignin (R02596, EC 1.11.1.21). Catalysed by catalase-peroxidase: katG.
4-Coumaryl alcohol <=> p-Hydroxyphenyl lignin (R04007, EC 1.11.1.21). Catalysed by catalase-peroxidase: katG.
Dimethylallyl diphosphate <=> tRNA containing 6-isopentenyladenosine. Dimethylallyl diphosphate + tRNA adenine <=> Diphosphate + tRNA containing 6-isopentenyladenosine (R01122, EC 2.5.1.75). Catalysed by tRNA dimethylallyltransferase: miaA (D6T69_10060).
L-Valine <=> 3-Methyl-2-oxobutanoic acid. L-Valine + H2O + NAD+ <=> 3-Methyl-2-oxobutanoic acid + Ammonia + NADH + H+ (R01434, EC 1.4.1.9). Catalysed by leucine dehydrogenase: D6T69_12840.
L-Isoleucine <=> (S)-3-Methyl-2-oxopentanoic acid. L-Isoleucine + NAD+ + H2O <=> (S)-3-Methyl-2-oxopentanoic acid + Ammonia + NADH + H+ (R02196, EC 1.4.1.9). Catalysed by leucine dehydrogenase: D6T69_12840.
L-Histidine <=> Histamine. L-Histidine <=> Histamine + CO2 (R01167, EC 4.1.1.22). Catalysed by histidine decarboxylase: D6T69_01230, D6T69_07220.
2-Oxoglutarate <=> Succinyl-CoA. 2-Oxoglutarate + CoA + NAD+ <=> Succinyl-CoA + CO2 + NADH + H+ (R08549, EC 1.2.1.105). Catalysed by 2-oxoglutarate dehydrogenase E1 component: D6T69_01070; dihydrolipoyl dehydrogenase: lpdA; 2-oxoglutarate dehydrogenase E2 component (dihydrolipoamide succinyltransferase): odhB (D6T69_01065), D6T69_07455.
N-Acetyl-L-glutamate <=> N-Acetyl-L-glutamate 5-phosphate. ATP + N-Acetyl-L-glutamate <=> ADP + N-Acetyl-L-glutamate 5-phosphate (R02649, EC 2.7.2.8). Catalysed by acetylglutamate kinase: argB (D6T69_11170).
Links L-2,4-Diaminobutanoate and 1,3-Diaminopropane. L-2,4-Diaminobutanoate <=> 1,3-Diaminopropane + CO2 (R07650, EC 4.1.1.86). Catalysed by L-2,4-diaminobutyrate decarboxylase: D6T69_01875.
Uroporphyrinogen I <=> Coproporphyrinogen I. Uroporphyrinogen I <=> Coproporphyrinogen I + 4 CO2 (R04972, EC 4.1.1.37). Catalysed by uroporphyrinogen decarboxylase: hemE.
Heme <=> Heme O. Heme + H2O + trans,trans-Farnesyl diphosphate <=> Heme O + Diphosphate (R07411, EC 2.5.1.141). Catalysed by heme o synthase: cyoE (D6T69_03725).
Heme O <=> Heme A. Heme O + H2O + 2 Acceptor <=> Heme A + 2 Reduced acceptor (R07412, EC 1.17.99.9). Catalysed by heme a synthase: D6T69_02060.
3-Phospho-D-glycerate <=> 3-Phospho-D-glyceroyl phosphate. ATP + 3-Phospho-D-glycerate <=> ADP + 3-Phospho-D-glyceroyl phosphate (R01512, EC 2.7.2.3). Catalysed by phosphoglycerate kinase: D6T69_01725.
3-Phospho-D-glycerate <=> 3-Phosphonooxypyruvate. 3-Phospho-D-glycerate + NAD+ <=> 3-Phosphonooxypyruvate + NADH + H+ (R01513, EC 1.1.1.95). Catalysed by D-3-phosphoglycerate dehydrogenase / 2-oxoglutarate reductase: D6T69_01195, D6T69_10035, D6T69_12490.
L-Serine <=> Pyruvate. L-Serine <=> Pyruvate + Ammonia (R00220, EC 4.3.1.17, 4.3.1.19). Catalysed by L-serine dehydratase: D6T69_11525; threonine dehydratase: ilvA (D6T69_11110).
O-Phospho-L-serine <=> 3-Phosphonooxypyruvate. O-Phospho-L-serine + 2-Oxoglutarate <=> 3-Phosphonooxypyruvate + L-Glutamate (R04173, EC 2.6.1.52). Catalysed by phosphoserine aminotransferase: serC (D6T69_10030).
L-Serine <=> L-Cysteine. L-Serine + Hydrogen sulfide <=> L-Cysteine + H2O (R00891, EC 4.2.1.22). Catalysed by cystathionine beta-synthase: D6T69_08115, D6T69_08130.
L-Serine <=> L-Cystathionine. L-Serine + L-Homocysteine <=> L-Cystathionine + H2O (R01290, EC 4.2.1.22). Catalysed by cystathionine beta-synthase: D6T69_08115, D6T69_08130.
L-Cystathionine <=> L-Homocysteine. L-Cystathionine + H2O <=> L-Homocysteine + Ammonia + Pyruvate (R01286, EC 4.4.1.13). Catalysed by cysteine-S-conjugate beta-lyase: D6T69_03465, D6T69_12735.
L-Homocysteine <=> L-Methionine. 5-Methyltetrahydrofolate + L-Homocysteine <=> Tetrahydrofolate + L-Methionine (R00946, EC 2.1.1.13). Catalysed by 5-methyltetrahydrofolate--homocysteine methyltransferase: D6T69_08895, metH (D6T69_08900).
2-(2'-Methylthio)ethylmalic acid <=> 3-(2'-Methylthio)ethylmalic acid (R08620, EC 4.2.1.170). Catalysed by 3-isopropylmalate/(R)-2-methylmalate dehydratase large subunit: leuC.
2-Oxo-5-methylthiopentanoic acid <=> Homomethionine. 2-Oxo-5-methylthiopentanoic acid + L-Amino acid <=> Homomethionine + 2-Oxo acid (R08622, EC 2.6.1.-). Catalysed by branched-chain amino acid aminotransferase: D6T69_11135, D6T69_12675, D6T69_15445.
2-Phospho-D-glycerate <=> Phosphoenolpyruvate. 2-Phospho-D-glycerate <=> Phosphoenolpyruvate + H2O (R00658, EC 4.2.1.11). Catalysed by enolase 1/2/3: D6T69_13770.
2-Phospho-D-glycerate <=> 3-Phospho-D-glycerate (R01518, EC 5.4.2.12). Catalysed by 2,3-bisphosphoglycerate-independent phosphoglycerate mutase: D6T69_00355.
Ammonia <=> L-Glutamine. L-Glutamine + H2O <=> L-Glutamate + Ammonia (R00256, EC 3.5.1.2, 6.3.5.5). Catalysed by glutaminase: D6T69_04080; carbamoyl-phosphate synthase large subunit: D6T69_09005; carbamoyl-phosphate synthase small subunit: D6T69_13775.
L-Proline <=> (S)-1-Pyrroline-5-carboxylate. L-Proline + NAD+ <=> (S)-1-Pyrroline-5-carboxylate + NADH + H+ (R01248, EC 1.5.1.2). Catalysed by pyrroline-5-carboxylate reductase: proC (D6T69_11155).
L-Proline <=> (S)-1-Pyrroline-5-carboxylate. L-Proline + NADP+ <=> (S)-1-Pyrroline-5-carboxylate + NADPH + H+ (R01251, EC 1.5.1.2). Catalysed by pyrroline-5-carboxylate reductase: proC.
L-Proline <=> (S)-1-Pyrroline-5-carboxylate. L-Proline + Quinone <=> (S)-1-Pyrroline-5-carboxylate + Hydroquinone (R01253, EC 1.5.5.2). Catalysed by proline dehydrogenase: D6T69_10295.
ATP + Glycerol <=> ADP + sn-Glycerol 3-phosphate (R00847, EC 2.7.1.30). Catalysed by glycerol kinase: glpK (D6T69_02365).
Links D-Glyceraldehyde and D-Glycerate. D-Glyceraldehyde + NAD+ + H2O <=> D-Glycerate + NADH + H+ (R01752, EC 1.2.1.3). Catalysed by aldehyde dehydrogenase (NAD+): D6T69_04890.
CDP-diacylglycerol <=> Phosphatidylserine. CDP-diacylglycerol + L-Serine <=> CMP + Phosphatidylserine (R01800, EC 2.7.8.8). Catalysed by CDP-diacylglycerol---serine O-phosphatidyltransferase: D6T69_09480.
Phosphatidylserine <=> Phosphatidylethanolamine. Phosphatidylserine <=> Phosphatidylethanolamine + CO2 (R02055, EC 4.1.1.65). Catalysed by phosphatidylserine decarboxylase: D6T69_05825, D6T69_11390.
Phosphatidate <=> CDP-diacylglycerol. CTP + Phosphatidate <=> Diphosphate + CDP-diacylglycerol (R01799, EC 2.7.7.41). Catalysed by phosphatidate cytidylyltransferase: D6T69_12385.
Phosphatidate <=> 1-Acyl-sn-glycerol 3-phosphate. Phosphatidate + CoA <=> 1-Acyl-sn-glycerol 3-phosphate + Acyl-CoA (R02241, EC 2.3.1.51). Catalysed by 1-acyl-sn-glycerol-3-phosphate acyltransferase: D6T69_01695, D6T69_01765.
1,2-Diacyl-sn-glycerol <=> Phosphatidate. ATP + 1,2-Diacyl-sn-glycerol <=> ADP + Phosphatidate (R02240, EC 2.7.1.107). Catalysed by diacylglycerol kinase (ATP): D6T69_12255.
ADP <=> ATP. ATP + NDP <=> ADP + Nucleoside triphosphate (R00331, EC 2.7.4.6). Catalysed by nucleoside-diphosphate kinase: D6T69_13365.
L-Ornithine <=> L-Glutamate 5-semialdehyde. L-Ornithine + 2-Oxoglutarate <=> L-Glutamate 5-semialdehyde + L-Glutamate (R00667, EC 2.6.1.13). Catalysed by ornithine--oxo-acid transaminase: rocD (D6T69_07970).
N-Acetyl-L-glutamate 5-semialdehyde <=> N-Acetyl-L-glutamate 5-phosphate. N-Acetyl-L-glutamate 5-semialdehyde + Orthophosphate + NADP+ <=> N-Acetyl-L-glutamate 5-phosphate + NADPH + H+ (R03443, EC 1.2.1.38). Catalysed by N-acetyl-gamma-glutamyl-phosphate reductase: D6T69_11150.
sn-Glycerol 3-phosphate <=> Glycerone phosphate. sn-Glycerol 3-phosphate + NAD+ <=> Glycerone phosphate + NADH + H+ (R00842, EC 1.1.1.94). Catalysed by glycerol-3-phosphate dehydrogenase (NAD(P)+): D6T69_02675.
sn-Glycerol 3-phosphate <=> Glycerone phosphate. sn-Glycerol 3-phosphate + NADP+ <=> Glycerone phosphate + NADPH + H+ (R00844, EC 1.1.1.94). Catalysed by glycerol-3-phosphate dehydrogenase (NAD(P)+): D6T69_02675.
sn-Glycerol 3-phosphate <=> Glycerone phosphate. sn-Glycerol 3-phosphate + FAD <=> Glycerone phosphate + FADH2 (R00848, EC 1.1.5.3). Catalysed by glycerol-3-phosphate dehydrogenase: D6T69_02705.
D-Ribulose 5-phosphate <=> D-Xylulose 5-phosphate (R01529, EC 5.1.3.1). Catalysed by ribulose-phosphate 3-epimerase: D6T69_05095.
2-Polyprenyl-6-methoxy-1,4-benzoquinone <=> 2-Polyprenyl-3-methyl-6-methoxy-1,4-benzoquinone. 2-Polyprenyl-6-methoxy-1,4-benzoquinone + S-Adenosyl-L-methionine <=> 2-Polyprenyl-3-methyl-6-methoxy-1,4-benzoquinone + S-Adenosyl-L-homocysteine (R08774). Catalysed by demethylmenaquinone methyltransferase / 2-methoxy-6-polyprenyl-1,4-benzoquinol methylase: ubiE.
D-Fructose 6-phosphate <=> D-Fructose 1,6-bisphosphate. ATP + D-Fructose 6-phosphate <=> ADP + D-Fructose 1,6-bisphosphate (R00756, EC 2.7.1.11). Catalysed by 6-phosphofructokinase 1: pfkA (D6T69_11510).
D-Fructose 1,6-bisphosphate <=> Glycerone phosphate + D-Glyceraldehyde 3-phosphate (R01068, EC 4.1.2.13). Catalysed by fructose-bisphosphate aldolase, class II: D6T69_15685.
D-Glyceraldehyde 3-phosphate <=> Glycerone phosphate (R01015, EC 5.3.1.1). Catalysed by triosephosphate isomerase (TIM): D6T69_14660.
D-Glyceraldehyde 3-phosphate <=> 3-Phospho-D-glyceroyl phosphate. D-Glyceraldehyde 3-phosphate + Orthophosphate + NAD+ <=> 3-Phospho-D-glyceroyl phosphate + NADH + H+ (R01061, EC 1.2.1.12). Catalysed by glyceraldehyde 3-phosphate dehydrogenase (phosphorylating): gap (D6T69_11505), D6T69_12040.
D-Glyceraldehyde 3-phosphate + D-Fructose 6-phosphate <=> D-Erythrose 4-phosphate + D-Xylulose 5-phosphate. D-Fructose 6-phosphate + D-Glyceraldehyde 3-phosphate <=> D-Erythrose 4-phosphate + D-Xylulose 5-phosphate (R01067, EC 2.2.1.1). Catalysed by transketolase: D6T69_09645, D6T69_10315.
D-Glyceraldehyde 3-phosphate + Sedoheptulose 7-phosphate <=> D-Xylulose 5-phosphate + D-Ribose 5-phosphate. Sedoheptulose 7-phosphate + D-Glyceraldehyde 3-phosphate <=> D-Ribose 5-phosphate + D-Xylulose 5-phosphate (R01641, EC 2.2.1.1). Catalysed by transketolase: D6T69_09645, D6T69_10315.
D-Ribose 5-phosphate <=> 5-Phospho-alpha-D-ribose 1-diphosphate. ATP + D-Ribose 5-phosphate <=> AMP + 5-Phospho-alpha-D-ribose 1-diphosphate (R01049, EC 2.7.6.1). Catalysed by ribose-phosphate pyrophosphokinase: D6T69_02315, D6T69_14940.
D-Ribose 5-phosphate <=> D-Ribulose 5-phosphate (R01056, EC 5.3.1.6). Catalysed by ribose 5-phosphate isomerase B: rpiB (D6T69_02635).
D-Glyceraldehyde 3-phosphate + Sedoheptulose 7-phosphate <=> D-Erythrose 4-phosphate + D-Fructose 6-phosphate. Sedoheptulose 7-phosphate + D-Glyceraldehyde 3-phosphate <=> D-Erythrose 4-phosphate + D-Fructose 6-phosphate (R08575, EC 2.2.1.2). Catalysed by transaldolase: fsa (D6T69_13110).
D-Fructose 6-phosphate <=> D-Fructose 1,6-bisphosphate. D-Fructose 1,6-bisphosphate + H2O <=> D-Fructose 6-phosphate + Orthophosphate (R00762, EC 3.1.3.11). Catalysed by fructose-1,6-bisphosphatase I: D6T69_03485.
2-Oxoadipate <=> Glutaryl-CoA. 2-Oxoadipate + CoA + NAD+ <=> Glutaryl-CoA + CO2 + NADH + H+ (R01933, EC 1.2.1.-). Catalysed by dihydrolipoyl dehydrogenase: lpdA; 2-oxoglutarate dehydrogenase E2 component (dihydrolipoamide succinyltransferase): odhB, D6T69_07455.
Glutaryl-CoA <=> Crotonoyl-CoA. Glutaryl-CoA + Electron-transferring flavoprotein <=> Crotonoyl-CoA + Reduced electron-transferring flavoprotein + CO2 (R02488, EC 1.3.8.6). Catalysed by glutaryl-CoA dehydrogenase: D6T69_02380.
Indole <=> L-Tryptophan. L-Serine + Indole <=> L-Tryptophan + H2O (R00674, EC 4.2.1.20). Catalysed by tryptophan synthase alpha chain: D6T69_14800; tryptophan synthase beta chain: trpB.
L-Arginine <=> Urea + L-Ornithine. L-Arginine + H2O <=> L-Ornithine + Urea (R00551, EC 3.5.3.1). Catalysed by arginase: D6T69_13750.
L-Arginine <=> Agmatine. L-Arginine <=> Agmatine + CO2 (R00566, EC 4.1.1.19). Catalysed by arginine decarboxylase: D6T69_14605.
N1-(3-Aminopropyl)agmatine <=> Spermidine. N1-(3-Aminopropyl)agmatine + H2O <=> Spermidine + Urea (R10347, EC 3.5.3.24). Catalysed by N1-aminopropylagmatine ureohydrolase: speB (D6T69_14610).
Propanoyl-CoA <=> (S)-Methylmalonyl-CoA. ATP + Propanoyl-CoA + HCO3- <=> ADP + Orthophosphate + (S)-Methylmalonyl-CoA (R01859, EC 6.4.1.3). Catalysed by propionyl-CoA carboxylase beta subunit: D6T69_04345.
Prephenate <=> 3-(4-Hydroxyphenyl)pyruvate. Prephenate + NAD+ <=> 3-(4-Hydroxyphenyl)pyruvate + CO2 + NADH + H+ (R01728, EC 1.3.1.12). Catalysed by prephenate dehydrogenase: D6T69_15610.
Isocitrate <=> Oxalosuccinate. Isocitrate + NADP+ <=> Oxalosuccinate + NADPH + H+ (R01899, EC 1.1.1.42). Catalysed by isocitrate dehydrogenase: D6T69_07335.
Oxalosuccinate <=> 2-Oxoglutarate. Oxalosuccinate <=> 2-Oxoglutarate + CO2 (R00268, EC 1.1.1.42). Catalysed by isocitrate dehydrogenase: D6T69_07335.
(S)-Malate <=> Fumarate. (S)-Malate <=> Fumarate + H2O (R01082, EC 4.2.1.2). Catalysed by fumarate hydratase, class II: fumC (D6T69_08980).
D-Glucose 1-phosphate <=> alpha-D-Glucose 6-phosphate (R00959, EC 5.4.2.2). Catalysed by phosphoglucomutase: D6T69_09430.
alpha-D-Glucose 6-phosphate <=> beta-D-Glucose 6-phosphate (R02739, EC 5.3.1.9). Catalysed by glucose-6-phosphate isomerase: D6T69_01780.
alpha-D-Glucose 6-phosphate <=> beta-D-Fructose 6-phosphate (R02740, EC 5.3.1.9). Catalysed by glucose-6-phosphate isomerase: D6T69_01780.
alpha-D-Glucose 6-phosphate <=> D-Fructose 6-phosphate (R13199, EC 5.3.1.9). Catalysed by glucose-6-phosphate isomerase: D6T69_01780.
D-Glucose 1-phosphate <=> D-Glucose 6-phosphate (R08639, EC 5.4.2.2). Catalysed by phosphoglucomutase: D6T69_09430.
D-Glucose 6-phosphate <=> D-Fructose 6-phosphate (R00771, EC 5.3.1.9). Catalysed by glucose-6-phosphate isomerase: D6T69_01780.
Succinate <=> Succinyl-CoA. ATP + Succinate + CoA <=> ADP + Orthophosphate + Succinyl-CoA (R00405, EC 6.2.1.5). Catalysed by succinyl-CoA synthetase alpha subunit: sucD (D6T69_09570); succinyl-CoA synthetase beta subunit: D6T69_12905.
Succinate <=> Fumarate. Quinone + Succinate <=> Hydroquinone + Fumarate (R02164, EC 1.3.5.1). Catalysed by succinate dehydrogenase flavoprotein subunit: D6T69_02925; succinate dehydrogenase iron-sulfur subunit: D6T69_02920; succinate dehydrogenase cytochrome b subunit: D6T69_02930.
L-Threonine <=> Glycine. L-Threonine <=> Glycine + Acetaldehyde (R00751, EC 4.1.2.48). Catalysed by threonine aldolase: D6T69_11930.
L-Threonine <=> 2-Oxobutanoate. L-Threonine <=> 2-Oxobutanoate + Ammonia (R00996, EC 4.3.1.19). Catalysed by threonine dehydratase: ilvA.
Links Echinenone and 3'-Hydroxyechinenone. Echinenone + 2 Reduced ferredoxin + H+ + Oxygen <=> 3'-Hydroxyechinenone + 2 Oxidized ferredoxin + H2O (R07561, EC 1.14.15.24). Catalysed by beta-carotene 3-hydroxylase: D6T69_00305.
Links 3'-Hydroxyechinenone and Adonixanthin. 3'-Hydroxyechinenone + 2 Reduced ferredoxin + H+ + Oxygen <=> Adonixanthin + 2 Oxidized ferredoxin + H2O (R07569, EC 1.14.15.24). Catalysed by beta-carotene 3-hydroxylase: D6T69_00305.
Echinenone <=> 3-Hydroxyechinenone. Echinenone + 2 Reduced ferredoxin + H+ + Oxygen <=> 3-Hydroxyechinenone + 2 Oxidized ferredoxin + H2O (R07562, EC 1.14.15.24). Catalysed by beta-carotene 3-hydroxylase: D6T69_00305.
3-Hydroxyechinenone <=> Adonixanthin. 3-Hydroxyechinenone + 2 Reduced ferredoxin + H+ + Oxygen <=> Adonixanthin + 2 Oxidized ferredoxin + H2O (R07570, EC 1.14.15.24). Catalysed by beta-carotene 3-hydroxylase: D6T69_00305.
Penicillin <=> 6-Aminopenicillanate. Penicillin + H2O <=> Carboxylate + 6-Aminopenicillanate (R02170, EC 3.5.1.11). Catalysed by penicillin G amidase: D6T69_04875.
Fe-coproporphyrin III <=> Coproporphyrin III. Fe-coproporphyrin III + 2 H+ <=> Coproporphyrin III + Fe2+ (R11329, EC 4.99.1.9). Catalysed by protoporphyrin/coproporphyrin ferrochelatase: D6T69_07390.
Aminofructose 6-phosphate <=> Iminoerythrose 4-phosphate. Aminofructose 6-phosphate + D-Ribose 5-phosphate <=> Iminoerythrose 4-phosphate + Sedoheptulose 7-phosphate (R06590, EC 2.2.1.1). Catalysed by transketolase: D6T69_09645, D6T69_10315.
AMP <=> ADP. ATP + AMP <=> 2 ADP (R00127, EC 2.7.4.3). Catalysed by adenylate kinase: D6T69_05455, D6T69_13290.
IMP <=> 1-(5'-Phosphoribosyl)-5-formamido-4-imidazolecarboxamide. IMP + H2O <=> 1-(5'-Phosphoribosyl)-5-formamido-4-imidazolecarboxamide (R01127, EC 3.5.4.10). Catalysed by phosphoribosylaminoimidazolecarboxamide formyltransferase / IMP cyclohydrolase: purH (D6T69_05195).
IMP <=> Xanthosine 5'-phosphate. IMP + NAD+ + H2O <=> Xanthosine 5'-phosphate + NADH + H+ (R01130, EC 1.1.1.205). Catalysed by IMP dehydrogenase: guaB (D6T69_08275).
Xanthosine 5'-phosphate <=> Xanthosine. Xanthosine 5'-phosphate + H2O <=> Xanthosine + Orthophosphate (R02719, EC 3.1.3.5). Catalysed by 5'/3'-nucleotidase: surE (D6T69_05395).
Xanthosine <=> Xanthine. Xanthosine + Orthophosphate <=> Xanthine + alpha-D-Ribose 1-phosphate (R02297, EC 2.4.2.1). Catalysed by purine-nucleoside phosphorylase: D6T69_03680; purine-nucleoside phosphorylase: deoD (D6T69_06485).
L-Asparagine <=> L-Aspartate. L-Asparagine + H2O <=> L-Aspartate + Ammonia (R00485, EC 3.5.1.1). Catalysed by L-asparaginase: D6T69_00465; L-asparaginase / beta-aspartyl-peptidase: D6T69_02775.
Sulfate <=> Adenylyl sulfate. ATP + Sulfate <=> Diphosphate + Adenylyl sulfate (R00529, EC 2.7.7.4). Catalysed by sulfate adenylyltransferase subunit 1: D6T69_08810; sulfate adenylyltransferase subunit 2: cysD (D6T69_08805).
L-Asparagine <=> L-Aspartate. ATP + L-Aspartate + L-Glutamine + H2O <=> AMP + Diphosphate + L-Asparagine + L-Glutamate (R00578, EC 6.3.5.4). Catalysed by asparagine synthase (glutamine-hydrolysing): D6T69_14835.
N-Acetylornithine <=> L-Ornithine. N-Acetylornithine + H2O <=> Acetate + L-Ornithine (R00669, EC 3.5.1.16). Catalysed by acetylornithine deacetylase: D6T69_11175.
5-Phosphoribosylamine <=> 5-Phospho-alpha-D-ribose 1-diphosphate. 5-Phosphoribosylamine + Diphosphate + L-Glutamate <=> L-Glutamine + 5-Phospho-alpha-D-ribose 1-diphosphate + H2O (R01072, EC 2.4.2.14). Catalysed by amidophosphoribosyltransferase: D6T69_04230.
L-Leucine <=> 4-Methyl-2-oxopentanoate. L-Leucine + H2O + NAD+ <=> 4-Methyl-2-oxopentanoate + Ammonia + NADH + H+ (R01088, EC 1.4.1.9). Catalysed by leucine dehydrogenase: D6T69_12840.
L-Leucine <=> 4-Methyl-2-oxopentanoate. L-Leucine + 2-Oxoglutarate <=> 4-Methyl-2-oxopentanoate + L-Glutamate (R01090, EC 2.6.1.42). Catalysed by branched-chain amino acid aminotransferase: D6T69_11135, D6T69_12675, D6T69_15445.
N-Acetylornithine <=> N-Acetyl-L-glutamate 5-semialdehyde. N-Acetylornithine + 2-Oxoglutarate <=> N-Acetyl-L-glutamate 5-semialdehyde + L-Glutamate (R02283, EC 2.6.1.11). Catalysed by acetylornithine/N-succinyldiaminopimelate aminotransferase: D6T69_10435, D6T69_11160.
(S)-3-Hydroxybutanoyl-CoA <=> Crotonoyl-CoA. (S)-3-Hydroxybutanoyl-CoA <=> Crotonoyl-CoA + H2O (R03026, EC 4.2.1.150). Catalysed by short-chain-enoyl-CoA hydratase: D6T69_01985.
5-Phosphoribosylamine <=> 5'-Phosphoribosylglycinamide. ATP + 5-Phosphoribosylamine + Glycine <=> ADP + Orthophosphate + 5'-Phosphoribosylglycinamide (R04144, EC 6.3.4.13). Catalysed by phosphoribosylamine---glycine ligase: purD (D6T69_02400).
5'-Phosphoribosylglycinamide <=> 5'-Phosphoribosyl-N-formylglycinamide. 10-Formyltetrahydrofolate + 5'-Phosphoribosylglycinamide <=> Tetrahydrofolate + 5'-Phosphoribosyl-N-formylglycinamide (R04325, EC 2.1.2.2). Catalysed by phosphoribosylglycinamide formyltransferase 1: purN (D6T69_03800).
5'-Phosphoribosyl-N-formylglycinamide <=> 2-(Formamido)-N1-(5'-phosphoribosyl)acetamidine. ATP + 5'-Phosphoribosyl-N-formylglycinamide + L-Glutamine + H2O <=> ADP + Orthophosphate + 2-(Formamido)-N1-(5'-phosphoribosyl)acetamidine + L-Glutamate (R04463, EC 6.3.5.3). Catalysed by phosphoribosylformylglycinamidine synthase: D6T69_09590.
2-(Formamido)-N1-(5'-phosphoribosyl)acetamidine <=> Aminoimidazole ribotide. ATP + 2-(Formamido)-N1-(5'-phosphoribosyl)acetamidine <=> ADP + Orthophosphate + Aminoimidazole ribotide (R04208, EC 6.3.3.1). Catalysed by phosphoribosylformylglycinamidine cyclo-ligase: D6T69_14255.
Aminoimidazole ribotide <=> 5-Carboxyamino-1-(5-phospho-D-ribosyl)imidazole. ATP + Aminoimidazole ribotide + HCO3- <=> ADP + Orthophosphate + 5-Carboxyamino-1-(5-phospho-D-ribosyl)imidazole (R07404, EC 6.3.4.18). Catalysed by 5-(carboxyamino)imidazole ribonucleotide synthase: D6T69_15110.
5-Carboxyamino-1-(5-phospho-D-ribosyl)imidazole <=> 1-(5-Phospho-D-ribosyl)-5-amino-4-imidazolecarboxylate (R07405, EC 5.4.99.18). Catalysed by 5-(carboxyamino)imidazole ribonucleotide mutase: purE (D6T69_15115).
1-(5-Phospho-D-ribosyl)-5-amino-4-imidazolecarboxylate <=> 1-(5'-Phosphoribosyl)-5-amino-4-(N-succinocarboxamide)-imidazole. ATP + 1-(5-Phospho-D-ribosyl)-5-amino-4-imidazolecarboxylate + L-Aspartate <=> ADP + Orthophosphate + 1-(5'-Phosphoribosyl)-5-amino-4-(N-succinocarboxamide)-imidazole (R04591, EC 6.3.2.6). Catalysed by phosphoribosylaminoimidazole-succinocarboxamide synthase: D6T69_08650.
1-(5'-Phosphoribosyl)-5-amino-4-(N-succinocarboxamide)-imidazole <=> 1-(5'-Phosphoribosyl)-5-amino-4-imidazolecarboxamide. 1-(5'-Phosphoribosyl)-5-amino-4-(N-succinocarboxamide)-imidazole <=> Fumarate + 1-(5'-Phosphoribosyl)-5-amino-4-imidazolecarboxamide (R04559, EC 4.3.2.2). Catalysed by adenylosuccinate lyase: D6T69_10820.
1-(5'-Phosphoribosyl)-5-amino-4-imidazolecarboxamide <=> 1-(5'-Phosphoribosyl)-5-formamido-4-imidazolecarboxamide. 10-Formyltetrahydrofolate + 1-(5'-Phosphoribosyl)-5-amino-4-imidazolecarboxamide <=> Tetrahydrofolate + 1-(5'-Phosphoribosyl)-5-formamido-4-imidazolecarboxamide (R04560, EC 2.1.2.3). Catalysed by phosphoribosylaminoimidazolecarboxamide formyltransferase / IMP cyclohydrolase: purH.
2-Octaprenyl-6-methoxy-1,4-benzoquinone <=> 2-Octaprenyl-3-methyl-6-methoxy-1,4-benzoquinone. 2-Octaprenyl-6-methoxy-1,4-benzoquinone + S-Adenosyl-L-methionine <=> 2-Octaprenyl-3-methyl-6-methoxy-1,4-benzoquinone + S-Adenosyl-L-homocysteine (R04990). Catalysed by demethylmenaquinone methyltransferase / 2-methoxy-6-polyprenyl-1,4-benzoquinol methylase: ubiE.
Prephytoene diphosphate <=> all-trans-Phytoene + Diphosphate (R07270, EC 2.5.1.32). Catalysed by 15-cis-phytoene synthase: D6T69_00315.
Enzyme N6-(dihydrolipoyl)lysine + NAD+ <=> Enzyme N6-(lipoyl)lysine + NADH + H+ (R07618, EC 1.8.1.4). Catalysed by dihydrolipoyl dehydrogenase: lpdA.

[Modules complete in this genome]
Lysine biosynthesis, DAP aminotransferase pathway, aspartate => lysine (M00527)
Valine/isoleucine biosynthesis, pyruvate => valine / 2-oxobutanoate => isoleucine (M00019)
Tryptophan biosynthesis, chorismate => tryptophan (M00023)
C10-C20 isoprenoid biosynthesis, bacteria (M00364)
Histidine biosynthesis, PRPP => histidine (M00026)
Glyoxylate cycle (M00012)
Threonine biosynthesis, aspartate => homoserine => threonine (M00018)
Heme biosynthesis, plants and bacteria, glutamate => heme (M00121)
Lycopene biosynthesis, geranylgeranyl-PP => lycopene (M00097)
Leucine biosynthesis, 2-oxoisovalerate => 2-oxoisocaproate (M00432)
dTDP-L-Rha biosynthesis, Glc-1P => dTDP-L-Rha (M00793)

[Related pathways]
Glycolysis / Gluconeogenesis; Citrate cycle (TCA cycle); Pentose phosphate pathway; Ascorbate and aldarate metabolism; Ubiquinone and other terpenoid-quinone biosynthesis; Arginine biosynthesis; Purine metabolism; Alanine, aspartate and glutamate metabolism; Glycine, serine and threonine metabolism; Monobactam biosynthesis; Cysteine and methionine metabolism; Valine, leucine and isoleucine degradation; Valine, leucine and isoleucine biosynthesis; Lysine biosynthesis; Histidine metabolism; Tryptophan metabolism; Phenylalanine, tyrosine and tryptophan biosynthesis; Novobiocin biosynthesis; Cyanoamino acid metabolism; Starch and sucrose metabolism; Streptomycin biosynthesis; Polyketide sugar unit biosynthesis; Acarbose and validamycin biosynthesis; Glycerophospholipid metabolism; alpha-Linolenic acid metabolism; Glyoxylate and dicarboxylate metabolism; Butanoate metabolism; Riboflavin metabolism; Pantothenate and CoA biosynthesis; Porphyrin metabolism; Terpenoid backbone biosynthesis; Carotenoid biosynthesis
